Oxidative Phosphorylation in an organism or community that the file does not name
Subsystem of E. coli iJR904 (bioasp/meneco-pp), a genome-scale metabolic model of an organism or community that the file does not name. It holds 41 reactions.
The model file names no subsystems; reactions are grouped by the subsystem or pathway that their identifiers have in BiGG, VMH, KEGG or MetaCyc, so a group may be only a fragment of its pathway.

1. ATP synthase (four protons for one ATP) (periplasm), EC 3.6.3.14
   ADP C10H12N5O10P2 [cytosol] + 4 H+ [periplasm] + Phosphate [cytosol] <-> ATP C10H12N5O13P3 [cytosol] + 3 H+ [cytosol] + H2O [cytosol]

2. Carnitine-CoA Ligase
   ATP C10H12N5O13P3 + Coenzyme A + L-Carnitine -> ADP C10H12N5O10P2 + L-Carnitinyl-CoA + Phosphate  (cytosol)

3. Carnitine-CoA racemase, EC 5.1.1
   L-Carnitinyl-CoA <-> D-carnitinyl-CoA  (cytosol)

4. Carnityl-CoA dehydratse, EC 4.2.1.149
   L-Carnitinyl-CoA <-> H2O + Crotonobetainyl-CoA  (cytosol)

5. D-Carnitine-CoA Ligase
   ATP C10H12N5O13P3 + Coenzyme A + crn-D -> ADP C10H12N5O10P2 + Phosphate + D-carnitinyl-CoA  (cytosol)

6. Crotonobetaine-CoA Ligase
   ATP C10H12N5O13P3 + Coenzyme A + Crotonobetaine -> ADP C10H12N5O10P2 + Phosphate + Crotonobetainyl-CoA  (cytosol)

7. Cytochrome oxidase bd (ubiquinol-8: 2 protons) (periplasm)
   2 H+ [cytosol] + 0.5 O2 [cytosol] + Ubiquinol-8 [cytosol] -> H2O [cytosol] + Ubiquinone-8 [cytosol] + 2 H+ [periplasm]

8. Cytochrome oxidase bo3 (ubiquinol-8: 4 protons) (periplasm)
   4 H+ [cytosol] + 0.5 O2 [cytosol] + Ubiquinol-8 [cytosol] -> H2O [cytosol] + Ubiquinone-8 [cytosol] + 4 H+ [periplasm]

9. Formate dehydrogenase (quinone-8) (periplasm)
   Formate [periplasm] + 2 H+ [cytosol] + Ubiquinone-8 [cytosol] -> CO2 [cytosol] + Ubiquinol-8 [cytosol] + H+ [periplasm]

10. Glucose dehydrogenase (ubiquinone-8 as acceptor) (periplasm)
   glc-D [periplasm] + H2O [periplasm] + Ubiquinone-8 [cytosol] -> D-Gluconate [periplasm] + Ubiquinol-8 [cytosol] + H+ [periplasm]

11. Hydrogenase (ubiquinone-8: 2 protons) (periplasm)
   Hydrogen [cytosol] + 2 H+ [cytosol] + Ubiquinone-8 [cytosol] -> Ubiquinol-8 [cytosol] + 2 H+ [periplasm]

12. D-lactate dehydrogenase
   lac-D + Ubiquinone-8 -> Pyruvate + Ubiquinol-8  (cytosol)

13. Pyruvate oxidase
   H2O + Pyruvate + Ubiquinone-8 -> CO2 + Acetate + Ubiquinol-8  (cytosol)

14. L-Lactate dehydrogenase (ubiquinone), EC 1.1.2.3
   lac-L + Ubiquinone-8 -> Pyruvate + Ubiquinol-8  (cytosol)

15. NADH dehydrogenase (ubiquinone-8 & 3 protons) (periplasm), EC 1.6.5.3
   4 H+ [cytosol] + Nicotinamide adenine dinucleotide - reduced [cytosol] + Ubiquinone-8 [cytosol] -> Nicotinamide adenine dinucleotide [cytosol] + Ubiquinol-8 [cytosol] + 3 H+ [periplasm]

16. NADH dehydrogenase (ubiquinone-8 )
   H+ + Nicotinamide adenine dinucleotide - reduced + Ubiquinone-8 -> Nicotinamide adenine dinucleotide + Ubiquinol-8  (cytosol)

17. NADPH Quinone Reductase (Ubiquinone-8)
   H+ + Nicotinamide adenine dinucleotide phosphate - reduced + Ubiquinone-8 -> Nicotinamide adenine dinucleotide phosphate + Ubiquinol-8  (cytosol)

18. NAD transhydrogenase, EC 1.6.1.1, 1.6.1.2, 1.6.1.3
   Nicotinamide adenine dinucleotide + Nicotinamide adenine dinucleotide phosphate - reduced -> Nicotinamide adenine dinucleotide phosphate + Nicotinamide adenine dinucleotide - reduced  (cytosol)

19. Nitrate reductase (Ubiquinol-8) (periplasm)
   2 H+ [cytosol] + Nitrate [cytosol] + Ubiquinol-8 [cytosol] -> Nitrite [cytosol] + H2O [cytosol] + Ubiquinone-8 [cytosol] + 2 H+ [periplasm]

20. Nitrite Reductase (NADH), EC 1.7.1.15, 1.7.1.4
   5 H+ + 3 Nicotinamide adenine dinucleotide - reduced + Nitrite -> 2 H2O + Ammonium + 3 Nicotinamide adenine dinucleotide  (cytosol)

21. Quinol monooxygenase (Ubiquinol-8)
   2 O2 + Ubiquinol-8 -> 2 H+ + 2 Superoxide anion + Ubiquinone-8  (cytosol)

22. Succinate dehydrogenase (irreversible)
   Ubiquinone-8 + Succinate -> Fumarate + Ubiquinol-8  (cytosol)

23. Thioredoxin reductase (NADPH), EC 1.6.4.5, 1.8.1.9
   H+ + Nicotinamide adenine dinucleotide phosphate - reduced + Oxidized thioredoxin -> Nicotinamide adenine dinucleotide phosphate + Reduced thioredoxin  (cytosol)

24. Cytochrome oxidase bd (menaquinol-8: 2 protons) (periplasm)
   2 H+ [cytosol] + Menaquinol 8 [cytosol] + 0.5 O2 [cytosol] -> Menaquinone 8 [cytosol] + H2O [cytosol] + 2 H+ [periplasm]

25. Formate Dehydrogenase (menaquinone-8) (periplasm)
   Formate [periplasm] + 2 H+ [cytosol] + Menaquinone 8 [cytosol] -> CO2 [cytosol] + Menaquinol 8 [cytosol] + H+ [periplasm]

26. Dimethyl sulfoxide reductase (Menaquinol 8)
   Dimethyl sulfoxide + Menaquinol 8 -> Dimethyl sulfide + Menaquinone 8 + H2O  (cytosol)

27. Glycerol-3-phosphate dehydrogenase (menaquinone-8)
   Glycerol 3-phosphate + Menaquinone 8 -> Menaquinol 8 + Dihydroxyacetone phosphate  (cytosol)

28. Dimethyl sulfoxide reductase (Menaquinol 8) (periplasm)
   Dimethyl sulfoxide [periplasm] + Menaquinol 8 [cytosol] -> Dimethyl sulfide [periplasm] + Menaquinone 8 [cytosol] + H2O [periplasm]

29. Hydrogenase (menaquinone8: 2 protons) (periplasm)
   Hydrogen [cytosol] + 2 H+ [cytosol] + Menaquinone 8 [cytosol] -> Menaquinol 8 [cytosol] + 2 H+ [periplasm]

30. Nitrate reductase (Menaquinol-8) (periplasm)
   2 H+ [cytosol] + Menaquinol 8 [cytosol] + Nitrate [cytosol] -> Nitrite [cytosol] + Menaquinone 8 [cytosol] + H2O [cytosol] + 2 H+ [periplasm]

31. L-Lactate dehydrogenase (menaquinone), EC 1.1.2.3
   lac-L + Menaquinone 8 -> Pyruvate + Menaquinol 8  (cytosol)

32. Trimethylamine N-oxide reductase (menaquinol 8)
   H+ + Menaquinol 8 + Trimethylamine N-oxide -> Menaquinone 8 + H2O + Trimethylamine  (cytosol)

33. NADH dehydrogenase (menaquinone-8 & 0 protons)
   H+ + Menaquinone 8 + Nicotinamide adenine dinucleotide - reduced -> Menaquinol 8 + Nicotinamide adenine dinucleotide  (cytosol)

34. Trimethylamine N-oxide reductase (menaquinol 8) (periplasm)
   H+ [periplasm] + Menaquinol 8 [cytosol] + Trimethylamine N-oxide [periplasm] -> Menaquinone 8 [cytosol] + Trimethylamine [periplasm] + H2O [periplasm]

35. Dimethyl sulfoxide reductase (Demethylmenaquinol 8)
   2-Demethylmenaquinol 8 + Dimethyl sulfoxide -> Dimethyl sulfide + H2O + 2-Demethylmenaquinone 8  (cytosol)

36. Glycerol-3-phosphate dehydrogenase (demethylmenaquinone-8), EC 1.1.99.5
   2-Demethylmenaquinone 8 + Glycerol 3-phosphate -> 2-Demethylmenaquinol 8 + Dihydroxyacetone phosphate  (cytosol)

37. Dimethyl sulfoxide reductase (Demethylmenaquinol 8) (periplasm)
   2-Demethylmenaquinol 8 [cytosol] + Dimethyl sulfoxide [periplasm] -> Dimethyl sulfide [periplasm] + 2-Demethylmenaquinone 8 [cytosol] + H2O [periplasm]

38. Hydrogenase (Demethylmenaquinone-8: 2 protons) (periplasm), EC 1.18.99.1
   2-Demethylmenaquinone 8 [cytosol] + Hydrogen [cytosol] + 2 H+ [cytosol] -> 2-Demethylmenaquinol 8 [cytosol] + 2 H+ [periplasm]

39. Trimethylamine N-oxide reductase (demethylmenaquinol 8) (periplasm)
   2-Demethylmenaquinol 8 [cytosol] + H+ [periplasm] + Trimethylamine N-oxide [periplasm] -> Trimethylamine [periplasm] + 2-Demethylmenaquinone 8 [cytosol] + H2O [periplasm]

40. NADH dehydrogenase (demethylmenaquinone-8 & 3 protons) (periplasm), EC 1.6.5.3
   2-Demethylmenaquinone 8 [cytosol] + 4 H+ [cytosol] + Nicotinamide adenine dinucleotide - reduced [cytosol] -> 2-Demethylmenaquinol 8 [cytosol] + Nicotinamide adenine dinucleotide [cytosol] + 3 H+ [periplasm]

41. NADPH Quinone Reductase (2-Demethylmenaquinone-8)
   2-Demethylmenaquinone 8 + H+ + Nicotinamide adenine dinucleotide phosphate - reduced -> 2-Demethylmenaquinol 8 + Nicotinamide adenine dinucleotide phosphate  (cytosol)